ecModel (SysBioChalmers/EnzymeConstrained_humanModels): Protein degradation (part 6 of 6)
Organism: Homo sapiens
326 reactions and 22 genes.

- 1.7806e-06 prot_O60911 [extracellular] + pmet_HMR_5287 [lysosome] => 162 ADP [lysosome] + 38 alanine [lysosome] + 23 arginine [lysosome] + 5 asparagine [lysosome] + 14 aspartate [lysosome] + 6 cysteine [lysosome] + 15 glutamate [lysosome] + 7 glutamine [lysosome] + 28 glycine [lysosome] + 10 histidine [lysosome] + 6 isoleucine [lysosome] + 37 leucine [lysosome] + 14 lysine [lysosome] + 14 methionine [lysosome] + 10 phenylalanine [lysosome] + 162 Pi [lysosome] + 26 proline [lysosome] + 25 serine [lysosome] + 10 threonine [lysosome] + 3 tryptophan [lysosome] + 14 tyrosine [lysosome] + 20 valine [lysosome]. (No10), encoded by CTSV.
- 3.0525e-06 prot_P43235 [extracellular] + pmet_HMR_5287 [lysosome] => 162 ADP [lysosome] + 38 alanine [lysosome] + 23 arginine [lysosome] + 5 asparagine [lysosome] + 14 aspartate [lysosome] + 6 cysteine [lysosome] + 15 glutamate [lysosome] + 7 glutamine [lysosome] + 28 glycine [lysosome] + 10 histidine [lysosome] + 6 isoleucine [lysosome] + 37 leucine [lysosome] + 14 lysine [lysosome] + 14 methionine [lysosome] + 10 phenylalanine [lysosome] + 162 Pi [lysosome] + 26 proline [lysosome] + 25 serine [lysosome] + 10 threonine [lysosome] + 3 tryptophan [lysosome] + 14 tyrosine [lysosome] + 20 valine [lysosome]. (No11), encoded by CTSK.
- 6.3131e-06 prot_P25774 [extracellular] + pmet_HMR_5287 [lysosome] => 162 ADP [lysosome] + 38 alanine [lysosome] + 23 arginine [lysosome] + 5 asparagine [lysosome] + 14 aspartate [lysosome] + 6 cysteine [lysosome] + 15 glutamate [lysosome] + 7 glutamine [lysosome] + 28 glycine [lysosome] + 10 histidine [lysosome] + 6 isoleucine [lysosome] + 37 leucine [lysosome] + 14 lysine [lysosome] + 14 methionine [lysosome] + 10 phenylalanine [lysosome] + 162 Pi [lysosome] + 26 proline [lysosome] + 25 serine [lysosome] + 10 threonine [lysosome] + 3 tryptophan [lysosome] + 14 tyrosine [lysosome] + 20 valine [lysosome]. (No12), encoded by CTSS.
- 7.6313e-07 prot_P07858 [extracellular] + pmet_HMR_5287 [lysosome] => 162 ADP [lysosome] + 38 alanine [lysosome] + 23 arginine [lysosome] + 5 asparagine [lysosome] + 14 aspartate [lysosome] + 6 cysteine [lysosome] + 15 glutamate [lysosome] + 7 glutamine [lysosome] + 28 glycine [lysosome] + 10 histidine [lysosome] + 6 isoleucine [lysosome] + 37 leucine [lysosome] + 14 lysine [lysosome] + 14 methionine [lysosome] + 10 phenylalanine [lysosome] + 162 Pi [lysosome] + 26 proline [lysosome] + 25 serine [lysosome] + 10 threonine [lysosome] + 3 tryptophan [lysosome] + 14 tyrosine [lysosome] + 20 valine [lysosome]. (No13), encoded by CTSB.
- 6.6677e-06 prot_O14773 [extracellular] + pmet_HMR_5287 [lysosome] => 162 ADP [lysosome] + 38 alanine [lysosome] + 23 arginine [lysosome] + 5 asparagine [lysosome] + 14 aspartate [lysosome] + 6 cysteine [lysosome] + 15 glutamate [lysosome] + 7 glutamine [lysosome] + 28 glycine [lysosome] + 10 histidine [lysosome] + 6 isoleucine [lysosome] + 37 leucine [lysosome] + 14 lysine [lysosome] + 14 methionine [lysosome] + 10 phenylalanine [lysosome] + 162 Pi [lysosome] + 26 proline [lysosome] + 25 serine [lysosome] + 10 threonine [lysosome] + 3 tryptophan [lysosome] + 14 tyrosine [lysosome] + 20 valine [lysosome]. (No14), encoded by TPP1.
- 7.6313e-07 prot_P56202 [extracellular] + pmet_HMR_5287 [lysosome] => 162 ADP [lysosome] + 38 alanine [lysosome] + 23 arginine [lysosome] + 5 asparagine [lysosome] + 14 aspartate [lysosome] + 6 cysteine [lysosome] + 15 glutamate [lysosome] + 7 glutamine [lysosome] + 28 glycine [lysosome] + 10 histidine [lysosome] + 6 isoleucine [lysosome] + 37 leucine [lysosome] + 14 lysine [lysosome] + 14 methionine [lysosome] + 10 phenylalanine [lysosome] + 162 Pi [lysosome] + 26 proline [lysosome] + 25 serine [lysosome] + 10 threonine [lysosome] + 3 tryptophan [lysosome] + 14 tyrosine [lysosome] + 20 valine [lysosome]. (No15), encoded by CTSW.
- 9.5785e-05 prot_Q9UBX1 [extracellular] + pmet_HMR_5287 [lysosome] => 162 ADP [lysosome] + 38 alanine [lysosome] + 23 arginine [lysosome] + 5 asparagine [lysosome] + 14 aspartate [lysosome] + 6 cysteine [lysosome] + 15 glutamate [lysosome] + 7 glutamine [lysosome] + 28 glycine [lysosome] + 10 histidine [lysosome] + 6 isoleucine [lysosome] + 37 leucine [lysosome] + 14 lysine [lysosome] + 14 methionine [lysosome] + 10 phenylalanine [lysosome] + 162 Pi [lysosome] + 26 proline [lysosome] + 25 serine [lysosome] + 10 threonine [lysosome] + 3 tryptophan [lysosome] + 14 tyrosine [lysosome] + 20 valine [lysosome]. (No16), encoded by CTSF.
- 7.716e-07 prot_P14091 [extracellular] + pmet_HMR_5287 [lysosome] => 162 ADP [lysosome] + 38 alanine [lysosome] + 23 arginine [lysosome] + 5 asparagine [lysosome] + 14 aspartate [lysosome] + 6 cysteine [lysosome] + 15 glutamate [lysosome] + 7 glutamine [lysosome] + 28 glycine [lysosome] + 10 histidine [lysosome] + 6 isoleucine [lysosome] + 37 leucine [lysosome] + 14 lysine [lysosome] + 14 methionine [lysosome] + 10 phenylalanine [lysosome] + 162 Pi [lysosome] + 26 proline [lysosome] + 25 serine [lysosome] + 10 threonine [lysosome] + 3 tryptophan [lysosome] + 14 tyrosine [lysosome] + 20 valine [lysosome]. (No17), encoded by CTSE.
- 7.6313e-07 prot_P43234 [extracellular] + pmet_HMR_5287 [lysosome] => 162 ADP [lysosome] + 38 alanine [lysosome] + 23 arginine [lysosome] + 5 asparagine [lysosome] + 14 aspartate [lysosome] + 6 cysteine [lysosome] + 15 glutamate [lysosome] + 7 glutamine [lysosome] + 28 glycine [lysosome] + 10 histidine [lysosome] + 6 isoleucine [lysosome] + 37 leucine [lysosome] + 14 lysine [lysosome] + 14 methionine [lysosome] + 10 phenylalanine [lysosome] + 162 Pi [lysosome] + 26 proline [lysosome] + 25 serine [lysosome] + 10 threonine [lysosome] + 3 tryptophan [lysosome] + 14 tyrosine [lysosome] + 20 valine [lysosome]. (No18), encoded by CTSO.
- 175 ATP + glycogenin + 175 H2O => pmet_HMR_5288 in the cytosol. (arm), encoded by HACD1 or HACD2.
- pmet_HMR_5288 [cytosol] + 6.6138e-11 prot_B0YJ81 [extracellular] => 175 ADP [cytosol] + 22 alanine [cytosol] + 12 arginine [cytosol] + 12 asparagine [cytosol] + 26 aspartate [cytosol] + 6 cysteine [cytosol] + 15 glutamate [cytosol] + 14 glutamine [cytosol] + 18 glycine [cytosol] + 9 histidine [cytosol] + 12 isoleucine [cytosol] + 39 leucine [cytosol] + 18 lysine [cytosol] + 8 methionine [cytosol] + 20 phenylalanine [cytosol] + 175 Pi [cytosol] + 15 proline [cytosol] + 31 serine [cytosol] + 25 threonine [cytosol] + 7 tryptophan [cytosol] + 13 tyrosine [cytosol] + 28 valine [cytosol]. (No1), encoded by HACD1.
- pmet_HMR_5288 [cytosol] + 6.6138e-11 prot_Q6Y1H2 [extracellular] => 175 ADP [cytosol] + 22 alanine [cytosol] + 12 arginine [cytosol] + 12 asparagine [cytosol] + 26 aspartate [cytosol] + 6 cysteine [cytosol] + 15 glutamate [cytosol] + 14 glutamine [cytosol] + 18 glycine [cytosol] + 9 histidine [cytosol] + 12 isoleucine [cytosol] + 39 leucine [cytosol] + 18 lysine [cytosol] + 8 methionine [cytosol] + 20 phenylalanine [cytosol] + 175 Pi [cytosol] + 15 proline [cytosol] + 31 serine [cytosol] + 25 threonine [cytosol] + 7 tryptophan [cytosol] + 13 tyrosine [cytosol] + 28 valine [cytosol]. (No2), encoded by HACD2.
- 234 ATP + 234 H2O + PPARA => pmet_HMR_5289 in the lysosome. (arm), encoded by CTSA or CTSG or LGMN or CTSZ or CTSH or CTSC or CTSD or NAPSA or CTSL or CTSV or CTSK or CTSS or CTSB or TPP1 or CTSW or CTSF or CTSE or CTSO or ENSG00000263238.
- 1.5632e-07 prot_P10619 [extracellular] + pmet_HMR_5289 [lysosome] => 234 ADP [lysosome] + 31 alanine [lysosome] + 19 arginine [lysosome] + 19 asparagine [lysosome] + 27 aspartate [lysosome] + 19 cysteine [lysosome] + 34 glutamate [lysosome] + 16 glutamine [lysosome] + 28 glycine [lysosome] + 13 histidine [lysosome] + 29 isoleucine [lysosome] + 47 leucine [lysosome] + 33 lysine [lysosome] + 15 methionine [lysosome] + 22 phenylalanine [lysosome] + 234 Pi [lysosome] + 20 proline [lysosome] + 37 serine [lysosome] + 18 threonine [lysosome] + 14 tyrosine [lysosome] + 27 valine [lysosome]. (No1), encoded by CTSA.
- 2.7778e-06 prot_P08311 [extracellular] + pmet_HMR_5289 [lysosome] => 234 ADP [lysosome] + 31 alanine [lysosome] + 19 arginine [lysosome] + 19 asparagine [lysosome] + 27 aspartate [lysosome] + 19 cysteine [lysosome] + 34 glutamate [lysosome] + 16 glutamine [lysosome] + 28 glycine [lysosome] + 13 histidine [lysosome] + 29 isoleucine [lysosome] + 47 leucine [lysosome] + 33 lysine [lysosome] + 15 methionine [lysosome] + 22 phenylalanine [lysosome] + 234 Pi [lysosome] + 20 proline [lysosome] + 37 serine [lysosome] + 18 threonine [lysosome] + 14 tyrosine [lysosome] + 27 valine [lysosome]. (No2), encoded by CTSG.
- 6.0386e-06 prot_Q99538 [extracellular] + pmet_HMR_5289 [lysosome] => 234 ADP [lysosome] + 31 alanine [lysosome] + 19 arginine [lysosome] + 19 asparagine [lysosome] + 27 aspartate [lysosome] + 19 cysteine [lysosome] + 34 glutamate [lysosome] + 16 glutamine [lysosome] + 28 glycine [lysosome] + 13 histidine [lysosome] + 29 isoleucine [lysosome] + 47 leucine [lysosome] + 33 lysine [lysosome] + 15 methionine [lysosome] + 22 phenylalanine [lysosome] + 234 Pi [lysosome] + 20 proline [lysosome] + 37 serine [lysosome] + 18 threonine [lysosome] + 14 tyrosine [lysosome] + 27 valine [lysosome]. (No3), encoded by LGMN.
- 4.5687e-05 prot_Q9UBR2 [extracellular] + pmet_HMR_5289 [lysosome] => 234 ADP [lysosome] + 31 alanine [lysosome] + 19 arginine [lysosome] + 19 asparagine [lysosome] + 27 aspartate [lysosome] + 19 cysteine [lysosome] + 34 glutamate [lysosome] + 16 glutamine [lysosome] + 28 glycine [lysosome] + 13 histidine [lysosome] + 29 isoleucine [lysosome] + 47 leucine [lysosome] + 33 lysine [lysosome] + 15 methionine [lysosome] + 22 phenylalanine [lysosome] + 234 Pi [lysosome] + 20 proline [lysosome] + 37 serine [lysosome] + 18 threonine [lysosome] + 14 tyrosine [lysosome] + 27 valine [lysosome]. (No4), encoded by CTSZ.
- 0.00010979 prot_P09668 [extracellular] + pmet_HMR_5289 [lysosome] => 234 ADP [lysosome] + 31 alanine [lysosome] + 19 arginine [lysosome] + 19 asparagine [lysosome] + 27 aspartate [lysosome] + 19 cysteine [lysosome] + 34 glutamate [lysosome] + 16 glutamine [lysosome] + 28 glycine [lysosome] + 13 histidine [lysosome] + 29 isoleucine [lysosome] + 47 leucine [lysosome] + 33 lysine [lysosome] + 15 methionine [lysosome] + 22 phenylalanine [lysosome] + 234 Pi [lysosome] + 20 proline [lysosome] + 37 serine [lysosome] + 18 threonine [lysosome] + 14 tyrosine [lysosome] + 27 valine [lysosome]. (No5), encoded by CTSH.
- 9.4805e-07 prot_P53634 [extracellular] + pmet_HMR_5289 [lysosome] => 234 ADP [lysosome] + 31 alanine [lysosome] + 19 arginine [lysosome] + 19 asparagine [lysosome] + 27 aspartate [lysosome] + 19 cysteine [lysosome] + 34 glutamate [lysosome] + 16 glutamine [lysosome] + 28 glycine [lysosome] + 13 histidine [lysosome] + 29 isoleucine [lysosome] + 47 leucine [lysosome] + 33 lysine [lysosome] + 15 methionine [lysosome] + 22 phenylalanine [lysosome] + 234 Pi [lysosome] + 20 proline [lysosome] + 37 serine [lysosome] + 18 threonine [lysosome] + 14 tyrosine [lysosome] + 27 valine [lysosome]. (No6), encoded by CTSC.
- 8.8464e-06 prot_P07339 [extracellular] + pmet_HMR_5289 [lysosome] => 234 ADP [lysosome] + 31 alanine [lysosome] + 19 arginine [lysosome] + 19 asparagine [lysosome] + 27 aspartate [lysosome] + 19 cysteine [lysosome] + 34 glutamate [lysosome] + 16 glutamine [lysosome] + 28 glycine [lysosome] + 13 histidine [lysosome] + 29 isoleucine [lysosome] + 47 leucine [lysosome] + 33 lysine [lysosome] + 15 methionine [lysosome] + 22 phenylalanine [lysosome] + 234 Pi [lysosome] + 20 proline [lysosome] + 37 serine [lysosome] + 18 threonine [lysosome] + 14 tyrosine [lysosome] + 27 valine [lysosome]. (No7), encoded by CTSD.
- 7.716e-07 prot_O96009 [extracellular] + pmet_HMR_5289 [lysosome] => 234 ADP [lysosome] + 31 alanine [lysosome] + 19 arginine [lysosome] + 19 asparagine [lysosome] + 27 aspartate [lysosome] + 19 cysteine [lysosome] + 34 glutamate [lysosome] + 16 glutamine [lysosome] + 28 glycine [lysosome] + 13 histidine [lysosome] + 29 isoleucine [lysosome] + 47 leucine [lysosome] + 33 lysine [lysosome] + 15 methionine [lysosome] + 22 phenylalanine [lysosome] + 234 Pi [lysosome] + 20 proline [lysosome] + 37 serine [lysosome] + 18 threonine [lysosome] + 14 tyrosine [lysosome] + 27 valine [lysosome]. (No8), encoded by NAPSA.
- 5.5556e-06 prot_P07711 [extracellular] + pmet_HMR_5289 [lysosome] => 234 ADP [lysosome] + 31 alanine [lysosome] + 19 arginine [lysosome] + 19 asparagine [lysosome] + 27 aspartate [lysosome] + 19 cysteine [lysosome] + 34 glutamate [lysosome] + 16 glutamine [lysosome] + 28 glycine [lysosome] + 13 histidine [lysosome] + 29 isoleucine [lysosome] + 47 leucine [lysosome] + 33 lysine [lysosome] + 15 methionine [lysosome] + 22 phenylalanine [lysosome] + 234 Pi [lysosome] + 20 proline [lysosome] + 37 serine [lysosome] + 18 threonine [lysosome] + 14 tyrosine [lysosome] + 27 valine [lysosome]. (No9), encoded by CTSL.
- 1.7806e-06 prot_O60911 [extracellular] + pmet_HMR_5289 [lysosome] => 234 ADP [lysosome] + 31 alanine [lysosome] + 19 arginine [lysosome] + 19 asparagine [lysosome] + 27 aspartate [lysosome] + 19 cysteine [lysosome] + 34 glutamate [lysosome] + 16 glutamine [lysosome] + 28 glycine [lysosome] + 13 histidine [lysosome] + 29 isoleucine [lysosome] + 47 leucine [lysosome] + 33 lysine [lysosome] + 15 methionine [lysosome] + 22 phenylalanine [lysosome] + 234 Pi [lysosome] + 20 proline [lysosome] + 37 serine [lysosome] + 18 threonine [lysosome] + 14 tyrosine [lysosome] + 27 valine [lysosome]. (No10), encoded by CTSV.
- 3.0525e-06 prot_P43235 [extracellular] + pmet_HMR_5289 [lysosome] => 234 ADP [lysosome] + 31 alanine [lysosome] + 19 arginine [lysosome] + 19 asparagine [lysosome] + 27 aspartate [lysosome] + 19 cysteine [lysosome] + 34 glutamate [lysosome] + 16 glutamine [lysosome] + 28 glycine [lysosome] + 13 histidine [lysosome] + 29 isoleucine [lysosome] + 47 leucine [lysosome] + 33 lysine [lysosome] + 15 methionine [lysosome] + 22 phenylalanine [lysosome] + 234 Pi [lysosome] + 20 proline [lysosome] + 37 serine [lysosome] + 18 threonine [lysosome] + 14 tyrosine [lysosome] + 27 valine [lysosome]. (No11), encoded by CTSK.
- 6.3131e-06 prot_P25774 [extracellular] + pmet_HMR_5289 [lysosome] => 234 ADP [lysosome] + 31 alanine [lysosome] + 19 arginine [lysosome] + 19 asparagine [lysosome] + 27 aspartate [lysosome] + 19 cysteine [lysosome] + 34 glutamate [lysosome] + 16 glutamine [lysosome] + 28 glycine [lysosome] + 13 histidine [lysosome] + 29 isoleucine [lysosome] + 47 leucine [lysosome] + 33 lysine [lysosome] + 15 methionine [lysosome] + 22 phenylalanine [lysosome] + 234 Pi [lysosome] + 20 proline [lysosome] + 37 serine [lysosome] + 18 threonine [lysosome] + 14 tyrosine [lysosome] + 27 valine [lysosome]. (No12), encoded by CTSS.
- 7.6313e-07 prot_P07858 [extracellular] + pmet_HMR_5289 [lysosome] => 234 ADP [lysosome] + 31 alanine [lysosome] + 19 arginine [lysosome] + 19 asparagine [lysosome] + 27 aspartate [lysosome] + 19 cysteine [lysosome] + 34 glutamate [lysosome] + 16 glutamine [lysosome] + 28 glycine [lysosome] + 13 histidine [lysosome] + 29 isoleucine [lysosome] + 47 leucine [lysosome] + 33 lysine [lysosome] + 15 methionine [lysosome] + 22 phenylalanine [lysosome] + 234 Pi [lysosome] + 20 proline [lysosome] + 37 serine [lysosome] + 18 threonine [lysosome] + 14 tyrosine [lysosome] + 27 valine [lysosome]. (No13), encoded by CTSB.
- 6.6677e-06 prot_O14773 [extracellular] + pmet_HMR_5289 [lysosome] => 234 ADP [lysosome] + 31 alanine [lysosome] + 19 arginine [lysosome] + 19 asparagine [lysosome] + 27 aspartate [lysosome] + 19 cysteine [lysosome] + 34 glutamate [lysosome] + 16 glutamine [lysosome] + 28 glycine [lysosome] + 13 histidine [lysosome] + 29 isoleucine [lysosome] + 47 leucine [lysosome] + 33 lysine [lysosome] + 15 methionine [lysosome] + 22 phenylalanine [lysosome] + 234 Pi [lysosome] + 20 proline [lysosome] + 37 serine [lysosome] + 18 threonine [lysosome] + 14 tyrosine [lysosome] + 27 valine [lysosome]. (No14), encoded by TPP1.
- 7.6313e-07 prot_P56202 [extracellular] + pmet_HMR_5289 [lysosome] => 234 ADP [lysosome] + 31 alanine [lysosome] + 19 arginine [lysosome] + 19 asparagine [lysosome] + 27 aspartate [lysosome] + 19 cysteine [lysosome] + 34 glutamate [lysosome] + 16 glutamine [lysosome] + 28 glycine [lysosome] + 13 histidine [lysosome] + 29 isoleucine [lysosome] + 47 leucine [lysosome] + 33 lysine [lysosome] + 15 methionine [lysosome] + 22 phenylalanine [lysosome] + 234 Pi [lysosome] + 20 proline [lysosome] + 37 serine [lysosome] + 18 threonine [lysosome] + 14 tyrosine [lysosome] + 27 valine [lysosome]. (No15), encoded by CTSW.
- 9.5785e-05 prot_Q9UBX1 [extracellular] + pmet_HMR_5289 [lysosome] => 234 ADP [lysosome] + 31 alanine [lysosome] + 19 arginine [lysosome] + 19 asparagine [lysosome] + 27 aspartate [lysosome] + 19 cysteine [lysosome] + 34 glutamate [lysosome] + 16 glutamine [lysosome] + 28 glycine [lysosome] + 13 histidine [lysosome] + 29 isoleucine [lysosome] + 47 leucine [lysosome] + 33 lysine [lysosome] + 15 methionine [lysosome] + 22 phenylalanine [lysosome] + 234 Pi [lysosome] + 20 proline [lysosome] + 37 serine [lysosome] + 18 threonine [lysosome] + 14 tyrosine [lysosome] + 27 valine [lysosome]. (No16), encoded by CTSF.
- 7.716e-07 prot_P14091 [extracellular] + pmet_HMR_5289 [lysosome] => 234 ADP [lysosome] + 31 alanine [lysosome] + 19 arginine [lysosome] + 19 asparagine [lysosome] + 27 aspartate [lysosome] + 19 cysteine [lysosome] + 34 glutamate [lysosome] + 16 glutamine [lysosome] + 28 glycine [lysosome] + 13 histidine [lysosome] + 29 isoleucine [lysosome] + 47 leucine [lysosome] + 33 lysine [lysosome] + 15 methionine [lysosome] + 22 phenylalanine [lysosome] + 234 Pi [lysosome] + 20 proline [lysosome] + 37 serine [lysosome] + 18 threonine [lysosome] + 14 tyrosine [lysosome] + 27 valine [lysosome]. (No17), encoded by CTSE.
- 7.6313e-07 prot_P43234 [extracellular] + pmet_HMR_5289 [lysosome] => 234 ADP [lysosome] + 31 alanine [lysosome] + 19 arginine [lysosome] + 19 asparagine [lysosome] + 27 aspartate [lysosome] + 19 cysteine [lysosome] + 34 glutamate [lysosome] + 16 glutamine [lysosome] + 28 glycine [lysosome] + 13 histidine [lysosome] + 29 isoleucine [lysosome] + 47 leucine [lysosome] + 33 lysine [lysosome] + 15 methionine [lysosome] + 22 phenylalanine [lysosome] + 234 Pi [lysosome] + 20 proline [lysosome] + 37 serine [lysosome] + 18 threonine [lysosome] + 14 tyrosine [lysosome] + 27 valine [lysosome]. (No18), encoded by CTSO.
- apoB48 + 2281 ATP + 2281 H2O => pmet_HMR_5290 in the lysosome. (arm), encoded by CTSA or CTSG or LGMN or CTSZ or CTSH or CTSC or CTSD or NAPSA or CTSL or CTSV or CTSK or CTSS or CTSB or TPP1 or CTSW or CTSF or CTSE or CTSO or ENSG00000263238.
- 1.5632e-07 prot_P10619 [extracellular] + pmet_HMR_5290 [lysosome] => 2281 ADP [lysosome] + 276 alanine [lysosome] + 150 arginine [lysosome] + 245 asparagine [lysosome] + 234 aspartate [lysosome] + 24 cysteine [lysosome] + 297 glutamate [lysosome] + 231 glutamine [lysosome] + 207 glycine [lysosome] + 114 histidine [lysosome] + 287 isoleucine [lysosome] + 536 leucine [lysosome] + 356 lysine [lysosome] + 79 methionine [lysosome] + 224 phenylalanine [lysosome] + 2281 Pi [lysosome] + 171 proline [lysosome] + 393 serine [lysosome] + 299 threonine [lysosome] + 37 tryptophan [lysosome] + 153 tyrosine [lysosome] + 250 valine [lysosome]. (No1), encoded by CTSA.
- 2.7778e-06 prot_P08311 [extracellular] + pmet_HMR_5290 [lysosome] => 2281 ADP [lysosome] + 276 alanine [lysosome] + 150 arginine [lysosome] + 245 asparagine [lysosome] + 234 aspartate [lysosome] + 24 cysteine [lysosome] + 297 glutamate [lysosome] + 231 glutamine [lysosome] + 207 glycine [lysosome] + 114 histidine [lysosome] + 287 isoleucine [lysosome] + 536 leucine [lysosome] + 356 lysine [lysosome] + 79 methionine [lysosome] + 224 phenylalanine [lysosome] + 2281 Pi [lysosome] + 171 proline [lysosome] + 393 serine [lysosome] + 299 threonine [lysosome] + 37 tryptophan [lysosome] + 153 tyrosine [lysosome] + 250 valine [lysosome]. (No2), encoded by CTSG.
- 6.0386e-06 prot_Q99538 [extracellular] + pmet_HMR_5290 [lysosome] => 2281 ADP [lysosome] + 276 alanine [lysosome] + 150 arginine [lysosome] + 245 asparagine [lysosome] + 234 aspartate [lysosome] + 24 cysteine [lysosome] + 297 glutamate [lysosome] + 231 glutamine [lysosome] + 207 glycine [lysosome] + 114 histidine [lysosome] + 287 isoleucine [lysosome] + 536 leucine [lysosome] + 356 lysine [lysosome] + 79 methionine [lysosome] + 224 phenylalanine [lysosome] + 2281 Pi [lysosome] + 171 proline [lysosome] + 393 serine [lysosome] + 299 threonine [lysosome] + 37 tryptophan [lysosome] + 153 tyrosine [lysosome] + 250 valine [lysosome]. (No3), encoded by LGMN.
- 4.5687e-05 prot_Q9UBR2 [extracellular] + pmet_HMR_5290 [lysosome] => 2281 ADP [lysosome] + 276 alanine [lysosome] + 150 arginine [lysosome] + 245 asparagine [lysosome] + 234 aspartate [lysosome] + 24 cysteine [lysosome] + 297 glutamate [lysosome] + 231 glutamine [lysosome] + 207 glycine [lysosome] + 114 histidine [lysosome] + 287 isoleucine [lysosome] + 536 leucine [lysosome] + 356 lysine [lysosome] + 79 methionine [lysosome] + 224 phenylalanine [lysosome] + 2281 Pi [lysosome] + 171 proline [lysosome] + 393 serine [lysosome] + 299 threonine [lysosome] + 37 tryptophan [lysosome] + 153 tyrosine [lysosome] + 250 valine [lysosome]. (No4), encoded by CTSZ.
- 0.00010979 prot_P09668 [extracellular] + pmet_HMR_5290 [lysosome] => 2281 ADP [lysosome] + 276 alanine [lysosome] + 150 arginine [lysosome] + 245 asparagine [lysosome] + 234 aspartate [lysosome] + 24 cysteine [lysosome] + 297 glutamate [lysosome] + 231 glutamine [lysosome] + 207 glycine [lysosome] + 114 histidine [lysosome] + 287 isoleucine [lysosome] + 536 leucine [lysosome] + 356 lysine [lysosome] + 79 methionine [lysosome] + 224 phenylalanine [lysosome] + 2281 Pi [lysosome] + 171 proline [lysosome] + 393 serine [lysosome] + 299 threonine [lysosome] + 37 tryptophan [lysosome] + 153 tyrosine [lysosome] + 250 valine [lysosome]. (No5), encoded by CTSH.
- 9.4805e-07 prot_P53634 [extracellular] + pmet_HMR_5290 [lysosome] => 2281 ADP [lysosome] + 276 alanine [lysosome] + 150 arginine [lysosome] + 245 asparagine [lysosome] + 234 aspartate [lysosome] + 24 cysteine [lysosome] + 297 glutamate [lysosome] + 231 glutamine [lysosome] + 207 glycine [lysosome] + 114 histidine [lysosome] + 287 isoleucine [lysosome] + 536 leucine [lysosome] + 356 lysine [lysosome] + 79 methionine [lysosome] + 224 phenylalanine [lysosome] + 2281 Pi [lysosome] + 171 proline [lysosome] + 393 serine [lysosome] + 299 threonine [lysosome] + 37 tryptophan [lysosome] + 153 tyrosine [lysosome] + 250 valine [lysosome]. (No6), encoded by CTSC.
- 8.8464e-06 prot_P07339 [extracellular] + pmet_HMR_5290 [lysosome] => 2281 ADP [lysosome] + 276 alanine [lysosome] + 150 arginine [lysosome] + 245 asparagine [lysosome] + 234 aspartate [lysosome] + 24 cysteine [lysosome] + 297 glutamate [lysosome] + 231 glutamine [lysosome] + 207 glycine [lysosome] + 114 histidine [lysosome] + 287 isoleucine [lysosome] + 536 leucine [lysosome] + 356 lysine [lysosome] + 79 methionine [lysosome] + 224 phenylalanine [lysosome] + 2281 Pi [lysosome] + 171 proline [lysosome] + 393 serine [lysosome] + 299 threonine [lysosome] + 37 tryptophan [lysosome] + 153 tyrosine [lysosome] + 250 valine [lysosome]. (No7), encoded by CTSD.
- 7.716e-07 prot_O96009 [extracellular] + pmet_HMR_5290 [lysosome] => 2281 ADP [lysosome] + 276 alanine [lysosome] + 150 arginine [lysosome] + 245 asparagine [lysosome] + 234 aspartate [lysosome] + 24 cysteine [lysosome] + 297 glutamate [lysosome] + 231 glutamine [lysosome] + 207 glycine [lysosome] + 114 histidine [lysosome] + 287 isoleucine [lysosome] + 536 leucine [lysosome] + 356 lysine [lysosome] + 79 methionine [lysosome] + 224 phenylalanine [lysosome] + 2281 Pi [lysosome] + 171 proline [lysosome] + 393 serine [lysosome] + 299 threonine [lysosome] + 37 tryptophan [lysosome] + 153 tyrosine [lysosome] + 250 valine [lysosome]. (No8), encoded by NAPSA.
- 5.5556e-06 prot_P07711 [extracellular] + pmet_HMR_5290 [lysosome] => 2281 ADP [lysosome] + 276 alanine [lysosome] + 150 arginine [lysosome] + 245 asparagine [lysosome] + 234 aspartate [lysosome] + 24 cysteine [lysosome] + 297 glutamate [lysosome] + 231 glutamine [lysosome] + 207 glycine [lysosome] + 114 histidine [lysosome] + 287 isoleucine [lysosome] + 536 leucine [lysosome] + 356 lysine [lysosome] + 79 methionine [lysosome] + 224 phenylalanine [lysosome] + 2281 Pi [lysosome] + 171 proline [lysosome] + 393 serine [lysosome] + 299 threonine [lysosome] + 37 tryptophan [lysosome] + 153 tyrosine [lysosome] + 250 valine [lysosome]. (No9), encoded by CTSL.
- 1.7806e-06 prot_O60911 [extracellular] + pmet_HMR_5290 [lysosome] => 2281 ADP [lysosome] + 276 alanine [lysosome] + 150 arginine [lysosome] + 245 asparagine [lysosome] + 234 aspartate [lysosome] + 24 cysteine [lysosome] + 297 glutamate [lysosome] + 231 glutamine [lysosome] + 207 glycine [lysosome] + 114 histidine [lysosome] + 287 isoleucine [lysosome] + 536 leucine [lysosome] + 356 lysine [lysosome] + 79 methionine [lysosome] + 224 phenylalanine [lysosome] + 2281 Pi [lysosome] + 171 proline [lysosome] + 393 serine [lysosome] + 299 threonine [lysosome] + 37 tryptophan [lysosome] + 153 tyrosine [lysosome] + 250 valine [lysosome]. (No10), encoded by CTSV.
- 3.0525e-06 prot_P43235 [extracellular] + pmet_HMR_5290 [lysosome] => 2281 ADP [lysosome] + 276 alanine [lysosome] + 150 arginine [lysosome] + 245 asparagine [lysosome] + 234 aspartate [lysosome] + 24 cysteine [lysosome] + 297 glutamate [lysosome] + 231 glutamine [lysosome] + 207 glycine [lysosome] + 114 histidine [lysosome] + 287 isoleucine [lysosome] + 536 leucine [lysosome] + 356 lysine [lysosome] + 79 methionine [lysosome] + 224 phenylalanine [lysosome] + 2281 Pi [lysosome] + 171 proline [lysosome] + 393 serine [lysosome] + 299 threonine [lysosome] + 37 tryptophan [lysosome] + 153 tyrosine [lysosome] + 250 valine [lysosome]. (No11), encoded by CTSK.
- 6.3131e-06 prot_P25774 [extracellular] + pmet_HMR_5290 [lysosome] => 2281 ADP [lysosome] + 276 alanine [lysosome] + 150 arginine [lysosome] + 245 asparagine [lysosome] + 234 aspartate [lysosome] + 24 cysteine [lysosome] + 297 glutamate [lysosome] + 231 glutamine [lysosome] + 207 glycine [lysosome] + 114 histidine [lysosome] + 287 isoleucine [lysosome] + 536 leucine [lysosome] + 356 lysine [lysosome] + 79 methionine [lysosome] + 224 phenylalanine [lysosome] + 2281 Pi [lysosome] + 171 proline [lysosome] + 393 serine [lysosome] + 299 threonine [lysosome] + 37 tryptophan [lysosome] + 153 tyrosine [lysosome] + 250 valine [lysosome]. (No12), encoded by CTSS.
- 7.6313e-07 prot_P07858 [extracellular] + pmet_HMR_5290 [lysosome] => 2281 ADP [lysosome] + 276 alanine [lysosome] + 150 arginine [lysosome] + 245 asparagine [lysosome] + 234 aspartate [lysosome] + 24 cysteine [lysosome] + 297 glutamate [lysosome] + 231 glutamine [lysosome] + 207 glycine [lysosome] + 114 histidine [lysosome] + 287 isoleucine [lysosome] + 536 leucine [lysosome] + 356 lysine [lysosome] + 79 methionine [lysosome] + 224 phenylalanine [lysosome] + 2281 Pi [lysosome] + 171 proline [lysosome] + 393 serine [lysosome] + 299 threonine [lysosome] + 37 tryptophan [lysosome] + 153 tyrosine [lysosome] + 250 valine [lysosome]. (No13), encoded by CTSB.
- 6.6677e-06 prot_O14773 [extracellular] + pmet_HMR_5290 [lysosome] => 2281 ADP [lysosome] + 276 alanine [lysosome] + 150 arginine [lysosome] + 245 asparagine [lysosome] + 234 aspartate [lysosome] + 24 cysteine [lysosome] + 297 glutamate [lysosome] + 231 glutamine [lysosome] + 207 glycine [lysosome] + 114 histidine [lysosome] + 287 isoleucine [lysosome] + 536 leucine [lysosome] + 356 lysine [lysosome] + 79 methionine [lysosome] + 224 phenylalanine [lysosome] + 2281 Pi [lysosome] + 171 proline [lysosome] + 393 serine [lysosome] + 299 threonine [lysosome] + 37 tryptophan [lysosome] + 153 tyrosine [lysosome] + 250 valine [lysosome]. (No14), encoded by TPP1.
- 7.6313e-07 prot_P56202 [extracellular] + pmet_HMR_5290 [lysosome] => 2281 ADP [lysosome] + 276 alanine [lysosome] + 150 arginine [lysosome] + 245 asparagine [lysosome] + 234 aspartate [lysosome] + 24 cysteine [lysosome] + 297 glutamate [lysosome] + 231 glutamine [lysosome] + 207 glycine [lysosome] + 114 histidine [lysosome] + 287 isoleucine [lysosome] + 536 leucine [lysosome] + 356 lysine [lysosome] + 79 methionine [lysosome] + 224 phenylalanine [lysosome] + 2281 Pi [lysosome] + 171 proline [lysosome] + 393 serine [lysosome] + 299 threonine [lysosome] + 37 tryptophan [lysosome] + 153 tyrosine [lysosome] + 250 valine [lysosome]. (No15), encoded by CTSW.
- 9.5785e-05 prot_Q9UBX1 [extracellular] + pmet_HMR_5290 [lysosome] => 2281 ADP [lysosome] + 276 alanine [lysosome] + 150 arginine [lysosome] + 245 asparagine [lysosome] + 234 aspartate [lysosome] + 24 cysteine [lysosome] + 297 glutamate [lysosome] + 231 glutamine [lysosome] + 207 glycine [lysosome] + 114 histidine [lysosome] + 287 isoleucine [lysosome] + 536 leucine [lysosome] + 356 lysine [lysosome] + 79 methionine [lysosome] + 224 phenylalanine [lysosome] + 2281 Pi [lysosome] + 171 proline [lysosome] + 393 serine [lysosome] + 299 threonine [lysosome] + 37 tryptophan [lysosome] + 153 tyrosine [lysosome] + 250 valine [lysosome]. (No16), encoded by CTSF.
- 7.716e-07 prot_P14091 [extracellular] + pmet_HMR_5290 [lysosome] => 2281 ADP [lysosome] + 276 alanine [lysosome] + 150 arginine [lysosome] + 245 asparagine [lysosome] + 234 aspartate [lysosome] + 24 cysteine [lysosome] + 297 glutamate [lysosome] + 231 glutamine [lysosome] + 207 glycine [lysosome] + 114 histidine [lysosome] + 287 isoleucine [lysosome] + 536 leucine [lysosome] + 356 lysine [lysosome] + 79 methionine [lysosome] + 224 phenylalanine [lysosome] + 2281 Pi [lysosome] + 171 proline [lysosome] + 393 serine [lysosome] + 299 threonine [lysosome] + 37 tryptophan [lysosome] + 153 tyrosine [lysosome] + 250 valine [lysosome]. (No17), encoded by CTSE.
- 7.6313e-07 prot_P43234 [extracellular] + pmet_HMR_5290 [lysosome] => 2281 ADP [lysosome] + 276 alanine [lysosome] + 150 arginine [lysosome] + 245 asparagine [lysosome] + 234 aspartate [lysosome] + 24 cysteine [lysosome] + 297 glutamate [lysosome] + 231 glutamine [lysosome] + 207 glycine [lysosome] + 114 histidine [lysosome] + 287 isoleucine [lysosome] + 536 leucine [lysosome] + 356 lysine [lysosome] + 79 methionine [lysosome] + 224 phenylalanine [lysosome] + 2281 Pi [lysosome] + 171 proline [lysosome] + 393 serine [lysosome] + 299 threonine [lysosome] + 37 tryptophan [lysosome] + 153 tyrosine [lysosome] + 250 valine [lysosome]. (No18), encoded by CTSO.